One subsystem of iteration2_140601_ijo1366_netrxn_irreversible (dmccloskey/SBaaS), a genome-scale metabolic model of Escherichia coli str. K-12 substr. MG1655: 9 reactions and 14 genes.

1. Sulfate adenyltransferase, EC 2.7.7.4
   H2O + ATP + Sulfate + GTP -> Diphosphate + GDP + Adenosine 5'-phosphosulfate + Phosphate  (cytoplasm)
   Genes: cysN [b2751] and cysD [b2752]

2. adenylyl-sulfate kinase, EC 2.7.1.25
   Adenosine 5'-phosphosulfate + ATP -> ADP + 3'-Phosphoadenylyl sulfate + H+  (cytoplasm)
   Genes: cysC [b2750]

3. phosphoadenylyl-sulfate reductase (thioredoxin), EC 1.8.4.8
   Reduced thioredoxin + 3'-Phosphoadenylyl sulfate -> Oxidized thioredoxin + Sulfite + 2 H+ + Adenosine 3',5'-bisphosphate  (cytoplasm)
   Genes: (cysH [b2762] and trxC [b2582]) or (cysH [b2762] and trxA [b3781])

4. 3',5'-bisphosphate nucleotidase, EC 3.1.3.7, 3.1.3.97
   Adenosine 3',5'-bisphosphate + H2O -> AMP + Phosphate  (cytoplasm)
   Genes: cysQ [b4214]

5. sulfite reductase (NADPH2)
   Sulfite + 3 NADPH + 5 H+ -> 3 NADP+ + Hydrogen sulfide + 3 H2O  (cytoplasm)
   Genes: cysI [b2763] and cysJ [b2764]

6. cysteine synthase, EC 2.5.1.47, 2.5.1.65
   O-Acetyl-L-serine + Hydrogen sulfide -> H+ + L-Cysteine + Acetate  (cytoplasm)
   Genes: cysK [b2414] or cysM [b2421]

7. Cysteine Desulfhydrase, EC 4.4.1.1, 4.4.1.28, 4.4.1.8
   L-Cysteine + H2O -> Pyruvate + Ammonium + Hydrogen sulfide  (cytoplasm)
   Genes: tnaA [b3708] or metC [b3008]

8. serine O-acetyltransferase, EC 2.3.1.30
   Acetyl-CoA + L-Serine -> O-Acetyl-L-serine + CoA  (cytoplasm)
   Genes: cysE [b3607]

9. SERAT_reverse
   CoA + O-Acetyl-L-serine -> Acetyl-CoA + L-Serine  (cytoplasm)
   Genes: cysE [b3607]

Genes: cysC, cysQ, tnaA, metC, cysK, cysM, cysH, trxC, trxA, cysN, cysD, cysE, cysI, cysJ

Subsystem: Cysteine Metabolism